KBase model GCF_000220645.1, a genome-scale metabolic model of Methanococcus maripaludis X1: subsystems with one or two reactions
The model file names no subsystems; reactions are grouped by the subsystem or pathway that their identifiers have in BiGG, VMH, KEGG or MetaCyc, so a group may be only a fragment of its pathway.

1. succinate dehyrdogenase
   FADH2 + Ubiquinone-8 -> FAD + H+ + Ubiquinol-8  (cytosol)
   Genes: tfrB and tfrA
Subsystem: Oxidative Phosphorylation

1. diphosphate phosphohydrolase, EC 3.6.1.1
   H2O + PPi -> 2 Phosphate + H+  (cytosol)
   Genes: GYY_RS01180
Subsystem: (aminomethyl)phosphonate degradation

1. H2Ot5
   H2O [cytosol] -> H2O [extracellular space]
Subsystem: Transport, Vacuolar

1. dihydroorotic acid (menaquinone-8), EC 1.3.3.1
   S-Dihydroorotate + Menaquinone 8 -> Orotate + Menaquinol 8  (cytosol)
   Genes: GYY_RS05200 and GYY_RS02315
Subsystem: Purine and Pyrimidine Biosynthesis

1. Undecaprenyl-diphospho-N-acetylmuramoyl-(N-acetylglucosamine)-, EC 6.3.1.2
   ATP + NH3 + Undecaprenyl-diphospho-N-acetylmuramoyl-(N-acetylglucosamine)-L-alanyl-D-glutamyl-L-lysyl-D-alanyl-D-alanine -> ADP + Phosphate + H+ + Undecaprenyl-diphospho-N-acetylmuramoyl-(N-acetylglucosamine)-L-alanyl-D-glutaminyl-L-lysyl-D-alanyl-D-alanine  (cytosol)
   Genes: glnA
Subsystem: Peptidoglycan Metabolism

1. acetyl-CoA:acetoacetyl-CoA C-acetyltransferase (thioester-hydrolysing, carboxymethyl-forming), EC 2.3.3.10, 4.1.3.5
   H2O + Acetyl-CoA + Acetoacetyl-CoA -> CoA + H+ + HMG-CoA  (cytosol)
   Genes: GYY_RS06720
Subsystem: Synthesis and degradation of ketone bodies

1. UTP:alpha-D-glucose-1-phosphate uridylyltransferase, EC 2.7.7.9
   UTP + Glucose-1-phosphate <-> PPi + UDP-glucose  (cytosol)
   Genes: galU
Subsystem: Pentose and glucuronate interconversions

1. GTP 7,8-8,9-dihydrolase, EC 3.5.4.16
   H2O + GTP -> Formate + H+ + 7,8-Dihydroneopterin 3'-triphosphate  (cytosol)
   Genes: mptA
2. 1,4-dihydroxy-2-naphthoate octaprenyltransferase, EC 2.5.1.74
   1-4-Dihydroxy-2-naphthoate + Farnesylfarnesylgeraniol -> CO2 + PPi + 2-Demethylmenaquinol 8  (cytosol)
Subsystem: superpathway of chorismate metabolism

1. 6-Amino-2-oxohexanoate cyclation
   2-Oxo-6-aminocaproate -> H2O + H+ + delta1-Piperideine-2-carboxylate  (cytosol)
2. L-Lysine 2,3-aminomutase, EC 5.4.3.2
   L-Lysine <-> L-beta-Lysine  (cytosol)
   Genes: kamA
Subsystem: Lysine degradation

1. carbonate hydro-lyase (carbon-dioxide-forming), EC 4.2.1.1
   H+ + H2CO3 <-> H2O + CO2  (cytosol)
   Genes: GYY_RS07180
2. reduced ferredoxin:dinitrogen oxidoreductase (ATP-hydrolysing), EC 1.18.6.1
   16 H2O + 16 ATP + N2 + 8 Reducedferredoxin <-> 16 ADP + 16 Phosphate + 2 NH3 + 6 H+ + 8 Oxidizedferredoxin + H2  (cytosol)
   Genes: GYY_RS04875 or GYY_RS04880 or nifH
Subsystem: Nitrogen metabolism

1. UDPglucose 4-epimerase, EC 5.1.3.2
   UDP-glucose <-> UDP-galactose  (cytosol)
   Genes: GYY_RS06120
Subsystem: Galactose metabolism

1. fumarate reductase, EC 1.3.99.1
   Fumarate + Menaquinol 8 <-> Succinate + Menaquinone 8  (cytosol)
   Genes: tfrA or (tfrB and tfrA)
2. fumarate reductase, EC 1.3.99.1
   Fumarate + 2-Demethylmenaquinol 8 <-> Succinate + 2-Demethylmenaquinone 8  (cytosol)
   Genes: tfrA or (tfrB and tfrA)
Subsystem: Citric Acid Cycle

1. L-cysteinylglycine dipeptidase, EC 3.4.11.1, 3.4.11.2, 3.4.11.23
   H2O + Cys-Gly <-> Glycine + L-Cysteine  (cytosol)
   Genes: map or GYY_RS06685
2. glutathione gamma-glutamylaminopeptidase, EC 2.3.2.2, 3.4.19.13
   L-Glutamate + Cys-Gly -> H2O + GSH  (cytosol)
Subsystem: Glutathione metabolism

1. S-adenosyl-L-methionine:uroporphyrinogen-III C-methyltransferase, EC 2.1.1.107
   S-Adenosyl-L-methionine + UroporphyrinogenIII <-> S-Adenosyl-homocysteine + H+ + Precorrin 1  (cytosol)
   Genes: cobA
2. S-adenosyl-L-methionine:precorrin-1 C-methyltransferase, EC 2.1.1.107
   S-Adenosyl-L-methionine + Precorrin 1 <-> S-Adenosyl-homocysteine + Precorrin 2  (cytosol)
   Genes: cobA
Subsystem: adenosylcobalamin biosynthesis II (aerobic)

1. alanine racemase, EC 5.1.1.1
   L-Alanine <-> D-Alanine  (cytosol)
   Genes: alr
2. D-AlanineD-Alanine ligase (ADP-forming), EC 6.3.2.4
   ATP + 2 D-Alanine -> ADP + Phosphate + H+ + Ala-Ala  (cytosol)
Subsystem: D-Alanine metabolism

1. Acetoacetate:CoA ligase (AMP-forming), EC 6.2.1.16
   ATP + CoA + Acetoacetate -> PPi + AMP + H+ + Acetoacetyl-CoA  (cytosol)
   Genes: GYY_RS03640
Subsystem: Butanoate metabolism

1. UDP-N-acetyl-D-glucosamine:undecaprenyl-phosphate N-acetyl-D-glucosamine phosphotransferase, EC 2.7.8.33
   UDP-N-acetylglucosamine + Undecaprenylphosphate <-> UMP + Undecaprenyl diphospho N-acetyl-glucosamine  (cytosol)
   Genes: GYY_RS07790
Subsystem: enterobacterial common antigen biosynthesis

1. fumarate reductase complex (i.e. FRD, involved in anaerobic respiration, repressed in aerobic respiration), EC 1.3.5.1, 1.3.99.1
   Succinate + Ubiquinone-8 <-> Fumarate + Ubiquinol-8  (cytosol)
   Genes: tfrA or (tfrB and tfrA)
Subsystem: aerobic respiration I (cytochrome c)

1. ATP:selenide, water phosphotransferase, EC 2.7.9.3
   H2O + ATP + Selenide <-> Phosphate + AMP + 2 H+ + Selenophosphate  (cytosol)
   Genes: selD
Subsystem: Selenocompound metabolism

1. 4-Carboxymuconolactone carboxy-lyase, EC 4.1.1.44
   H+ + 4-Carboxymuconolactone -> CO2 + 3-oxoadipate-enol-lactone  (cytosol)
   Genes: GYY_RS04525
2. 4-oxalocrotonate tautomerase, EC 5.3.2.-, 5.3.2.6
   2-Hydroxymuconate -> 4-Oxalocrotonate  (cytosol)
   Genes: dmpI
Subsystem: Benzoate degradation

1. D-Fructose 6-phosphate:D-glyceraldehyde-3-phosphate glycolaldehyde transferase, EC 2.2.1.1
   D-fructose-6-phosphate + Glyceraldehyde3-phosphate <-> D-Xylulose5-phosphate + D-Erythrose4-phosphate  (cytosol)
   Genes: GYY_RS06235 or GYY_RS06245
Subsystem: Carbon fixation in photosynthetic organisms

1. acyl-coenzyme A ligase, EC 6.2.1.3
   ATP + CoA + ocdca <-> PPi + AMP + H+ + strcoa  (cytosol)
   Genes: GYY_RS03640
2. acyl-coenzyme A ligase, EC 6.2.1.3
   ATP + CoA + Myristic acid -> PPi + AMP + H+ + Myristoyl-CoA  (cytosol)
   Genes: GYY_RS03640
Subsystem: long-chain fatty acid activation

1. 2-oxoglutarate synthase (rev), EC 1.2.7.3
   CO2 + H+ + Succinyl-CoA + Reducedferredoxin <-> CoA + 2-Oxoglutarate + Oxidizedferredoxin  (cytosol)
   Genes: (GYY_RS01615 and GYY_RS00030) or GYY_RS07245 or (GYY_RS07250 and GYY_RS01610) or GYY_RS09165
Subsystem: Central Metabolism

1. Succinate:(acceptor) oxidoreductase, EC 1.3.99.1
   Fumarate + FADH2 -> FAD + Succinate + H+  (cytosol)
   Genes: tfrB and tfrA
Subsystem: Carbon fixation pathways in prokaryotes

1. potassium transport out via proton antiport, EC 2.A.37.-.-
   H+ [extracellular space] + K+ [cytosol] <-> H+ [cytosol] + K+ [extracellular space]
   Genes: GYY_RS07825 or GYY_RS08695
Subsystem: Channel-type facilitator

1. (S)-dihydroorotate:quinone oxidoreductase, EC 1.3.3.1, 1.3.5.2
   S-Dihydroorotate + Ubiquinone-8 -> Orotate + Ubiquinol-8  (cytosol)
   Genes: GYY_RS05200 and GYY_RS02315
Subsystem: superpathway of histidine, purine, and pyrimidine biosynthesis

1. Potassium uptake, EC 1.A.1.-.-
   K+ [extracellular space] <-> K+ [cytosol]
   Genes: GYY_RS01405 and GYY_RS03810
Subsystem: Transport, Outer Membrane Porin

1. glycinamide ribonucleotide transformylase, EC 2.1.2.-
   ATP + Formate + GAR -> ADP + Phosphate + H+ + N-Formyl-GAR  (cytosol)
   Genes: purT
Subsystem: superpathway of purine nucleotides de novo biosynthesis II

1. fatty-acid--CoA ligase (octadecenoate)
   ATP + CoA + octadecenoate -> PPi + AMP + Octadecenoyl-CoA  (cytosol)
   Genes: GYY_RS03640
Subsystem: Fatty acid activation

1. L-Phenylalanine:2-oxoglutarate aminotransferase, EC 2.6.1.1, 2.6.1.5, 2.6.1.57
   2-Oxoglutarate + L-Phenylalanine <-> L-Glutamate + Phenylpyruvate  (cytosol)
   Genes: hisC or GYY_RS00525
Subsystem: Phenylalanine metabolism

1. trans-hexaprenyltranstransferase, EC 2.5.1.-, 2.5.1.30
   Isopentenyldiphosphate + all-trans-Hexaprenyl diphosphate -> PPi + H+ + all-trans-Heptaprenyl diphosphate  (cytosol)
Subsystem: Teichoic acid biosynthesis

1. L-Aspartate-4-semialdehyde hydro-lyase (adding pyruvate and cyclizing), EC 4.2.1.52
   Pyruvate + L-Aspartate4-semialdehyde -> 2 H2O + H+ + Dihydrodipicolinate  (cytosol)
Subsystem: L-lysine biosynthesis I

1. fatty-acyl-ACP hydrolase, EC 3.1.2.14
   ACP + hexadecenoate -> H2O + Hexadecenoyl-ACP  (cytosol)
2. fatty-acyl-ACP hydrolase, EC 3.1.2.14
   ACP + tetradecenoate -> H2O + Tetradecenoyl-ACP  (cytosol)
Subsystem: Cell Envelope Biosynthesis

1. stearoyl-CoA desaturase (n-C18:0CoA -> n-C18:1CoA)
   2 H2O + NADP + Octadecenoyl-CoA -> NADPH + O2 + 2 H+ + strcoa  (cytosol)
2. Fatty acid oxidation (n-C16:1)
   7 NADH + PPi + AMP + 8 Acetyl-CoA + 2 H+ + 6 FADH2 -> 7 H2O + ATP + 7 NAD + 8 CoA + 6 FAD + hexadecenoate  (cytosol)
Subsystem: Fatty Acid Metabolism

1. (S)-3-methyl-2-oxopentanoate:NAD+ 2-oxidoreductase (CoA-methylbutanoylating), EC 1.2.1.-, 1.2.1.25
   NAD + CoA + 3MOP -> NADH + CO2 + 2-Methylbutyryl-CoA  (cytosol)
Subsystem: L-isoleucine degradation I

1. adenylate kinase (Inorganic triphosphate)
   AMP + Triphosphate -> ADP + PPi  (cytosol)
Subsystem: Nucleotide Metabolism

1. 4-methyl-2-oxopentanoate:NAD+ oxidoreductase (CoA-mehtylpropanoylating), EC 1.2.1.25
   NAD + CoA + 4MOP -> NADH + CO2 + Isovaleryl-CoA  (cytosol)
Subsystem: L-leucine degradation I

1. 3-isopropylmalate dehydrogenase
   NAD + 2-Isopropylmalate -> NADH + CO2 + 4MOP  (cytosol)
Subsystem: Valine, leucine, and isoleucine metabolism

1. Fatty acid biosynthesis (n-C18:0)
   8 H2O + 16 NADP + 7 CO2 + 7 ACP + Octadecanoyl-ACP -> 16 NADPH + 15 H+ + Acetoacetyl-ACP + 7 Malonyl-acyl-carrierprotein-  (cytosol)
Subsystem: Fatty acid synthesis

1. diaminopimelate dehydrogenase
   NADPH + NH3 + 2 H+ + tetrahydrodipicolinate -> NADP + meso-2,6-Diaminopimelate  (cytosol)
Subsystem: Threonine and Lysine Metabolism

1. L-aspartate 1-carboxy-lyase (beta-alanine-forming), EC 4.1.1.11, 4.1.1.15
   L-Aspartate + H+ -> CO2 + beta-Alanine  (cytosol)
Subsystem: beta-Alanine metabolism

1. heptosyltransferase I (LPS core synthesis), EC 2.4.-.-
   3 H+ + kdo2-lipid a + ADP-L-glycero-D-manno-heptose -> ADP + heptosyl-kdo2-lipidA  (cytosol)
2. heptosyltransferase II (LPS core synthesis), EC 2.-.-.-
   ADP-L-glycero-D-manno-heptose + heptosyl-kdo2-lipidA -> ADP + heptosyl-heptosyl-kdo2-lipidA  (cytosol)
Subsystem: Lipid A-core biosynthesis (E. coli K-12)

1. 4-Hydroxybenzaldehyde:NADP+ oxidoreductase, EC 1.2.1.7
   H2O + NADP + p-Hydroxybenzaldehyde -> NADPH + 2 H+ + 4-Hydroxybenzoate  (cytosol)
Subsystem: Toluene degradation

1. acyl-CoA:sn-glycerol-3-phosphate 1-O-acyltransferase, EC 2.3.1.15
   Glycerol-3-phosphate + strcoa -> CoA + 1-octadecanoyl-sn-glycerol 3-phosphate  (cytosol)
Subsystem: superpathway of phospholipid biosynthesis I (bacteria)

1. pyridoxal oxidase
   2 H2O + 0.5 O2 + NH3 + Pyridoxal -> 2 H2O2 + PM  (cytosol)
Subsystem: Pyridoxine Metabolism

1. D-arabinose-5-phosphate aldose-ketose-isomerase, EC 5.3.1.13
   D-Ribulose5-phosphate -> D-Arabinose5-phosphate  (cytosol)
Subsystem: superpathway of (Kdo)2-lipid A biosynthesis